Folate metabolism in Staphylococcus aureus subsp aureus 21196
Subsystem of AGORA2 Staphylococcus aureus subsp aureus 21196, a genome-scale metabolic model of Staphylococcus aureus subsp aureus 21196, version 2.01. It holds 24 reactions and 18 genes.

- chorismate + L-glutamine => 4-amino-4-deoxychorismate + L-glutamate in the cytosol. 4-amino-4-deoxychorismate synthase (EC 2.6.1.85), encoded by 904729.3.2354_22.peg or 904729.3.2355_21.peg.
- 4-amino-4-deoxychorismate => 4-Aminobenzoate + H+ + Pyruvate in the cytosol. 4-aminobenzoate synthase (EC 4.1.3.38), encoded by 904729.3.2353.peg.
- 2-Amino-4-hydroxy-6-hydroxymethyl-7,8-dihydropteridine + 4-Aminobenzoate => Dihydropteroate + H2O in the cytosol. dihydropteroate synthase (EC 2.5.1.15), encoded by SA21196_RS07880.
- ATP + Dihydropteroate + L-glutamate => ADP + 7,8-Dihydrofolate + H+ + phosphate in the cytosol. dihydrofolate synthase (EC 6.3.2.12), encoded by 904729.3.2045_11_19.peg.
- 7,8-Dihydrofolate + NADP+ <=> Folate + NADPH in the cytosol. dihydrofolate reductase (EC 1.5.1.3), encoded by SA21196_RS07145.
- 7,8-Dihydrofolate + H+ + NADPH <=> NADP+ + 5,6,7,8-Tetrahydrofolate in the cytosol. Dihydrofolate Reductase (EC 1.5.1.3), encoded by 904729.3.561_12.peg.
- ATP + L-glutamate + 5,6,7,8-Tetrahydrofolate => ADP + H+ + phosphate + Tetrahydrofolyl-[Glu](2) in the cytosol. TetrahydrofolateL-glutamate gamma-ligase (ADP-forming) (EC 6.3.2.17), encoded by 904729.3.2045_11_19.peg.
- ATP + Formate + 5,6,7,8-Tetrahydrofolate => 10-Formyltetrahydrofolate + ADP + phosphate in the cytosol. Formate-Tetrahydrofolate Ligase (EC 6.3.2.17), encoded by SA21196_RS07475.
- 10-Formyltetrahydrofolate + ATP + 4 L-glutamate => 10-formyltetrahydrofolate-[Glu](5) + ADP + 3 H2O + H+ + phosphate in the cytosol. Folylpolyglutamate Synthetase (10Fthf) (EC 6.3.2.17), encoded by SA21196_RS14480 and SA21196_RS14480.
- H2O + 5,10-Methenyltetrahydrofolate <=> 10-Formyltetrahydrofolate + H+ in the cytosol. Methenyltetrahydrofolate Cyclohydrolase (EC 3.5.4.9), encoded by SA21196_RS07475 or (SA21196_RS10780 and SA21196_RS10780).
- 2-Amino-4-hydroxy-6-hydroxymethyl-7,8-dihydropteridine diphosphate + 4-Aminobenzoate => Dihydropteroate + Diphosphate in the cytosol. dihydropteroate synthase (EC 2.5.1.15), encoded by 904729.3.709.peg.
- 7,8-dihydroneopterin 3-triphosphate(4-) + 3 H2O => Dihydroneopterin + 2 H+ + 3 phosphate in the cytosol. alkaline phosphatase (Dihydroneopterin) (EC 3.1.3.1), encoded by SA21196_RS09080.
- Dihydroneopterin => 2-Amino-4-hydroxy-6-hydroxymethyl-7,8-dihydropteridine + glycolaldehyde in the cytosol. dihydroneopterin aldolase (EC 4.1.2.25), encoded by 904729.3.708_7.peg.
- 2-Amino-4-hydroxy-6-hydroxymethyl-7,8-dihydropteridine + ATP => 2-Amino-4-hydroxy-6-hydroxymethyl-7,8-dihydropteridine diphosphate + AMP + H+ in the cytosol. 2-amino-4-hydroxy-6-hydroxymethyldihydropteridine diphosphokinase (EC 2.7.6.3), encoded by 904729.3.707.peg.
- meso-2,6-Diaminoheptanedioate + H2O + NADP+ <=> H+ + L-2-Amino-6-oxopimelate + NADPH + Ammonium in the cytosol. Meso-diaminopimelate D-dehydrogenase (EC 1.4.1.16), encoded by 904729.3.536.peg.
- 7,8-dihydroneopterin 3-triphosphate(4-) + H2O => Dihydroneopterin monophosphate + H+ + Diphosphate in the cytosol. Dihydroneopterin triphosphate pyrophosphatase (EC 3.6.1.-), no gene assigned.
- Dihydroneopterin monophosphate + H2O => Dihydroneopterin + phosphate in the cytosol. Dihydroneopterin monophosphate dephosphorylase (EC 3.6.1.-), no gene assigned.
- 5-formyltetrahydrofolate(2-) + ATP => ADP + 5,10-Methenyltetrahydrofolate + phosphate in the cytosol. 5-Formethyltetrahydrofolate Cyclo-Ligase (EC 6.3.3.2), encoded by SA21196_RS13975.
- 5,10-Methylenetetrahydrofolate + NADP+ <=> 5,10-Methenyltetrahydrofolate + NADPH in the cytosol. Methylenetetrahydrofolate Dehydrogenase (NADP) (EC 1.5.1.5), encoded by SA21196_RS10780 and SA21196_RS10780.
- 5-Methyltetrahydrofolate + NADP+ <=> 2 H+ + 5,10-Methylenetetrahydrofolate + NADPH in the cytosol. methylenetetrahydrofolate reductase NADPH2 (EC 1.5.1.20), encoded by SA21196_RS06625.
- GTP + H2O => Formamidopyrimidine nucleoside triphosphate in the cytosol. GTP 7, 8-8, 9-Dihydrolase (EC 3.5.4.16), encoded by SA21196_RS05045.
- Formamidopyrimidine nucleoside triphosphate + H2O => 2,5-Diaminopyrimidine nucleoside triphosphate + Formate + H+ in the cytosol. Formamidopyrimidine Nucleoside Triphosphate 7, 8-8, 9-Dihydrolase (EC 3.5.4.16), encoded by SA21196_RS05045.
- 2,5-Diaminopyrimidine nucleoside triphosphate => 2,5-Diamino-6-(5-triphosphoryl-3,4-trihydroxy-2-oxopentyl)- amino-4-oxopyrimidine in the cytosol. GTP 7, 8-8, 9-Dihydrolase (EC 3.5.4.16), encoded by SA21196_RS05045.
- 7,8-dihydroneopterin 3-triphosphate(4-) + H2O => 2,5-Diamino-6-(5-triphosphoryl-3,4-trihydroxy-2-oxopentyl)- amino-4-oxopyrimidine in the cytosol. 2-Amino-4-Hydroxy-6- (Erythro-1, 2, 3-Trihydroxypropyl) Dihydropteridine Triphosphate 7, 8-8, 9-Dihydrolase (EC 3.5.4.16), encoded by SA21196_RS05045.